SRR9220673.asm1 (Gibbons-Lab/2021_microbiome_course_data): Fatty acid synthesis
Organism: an organism or community that the file does not name
4 reactions and 6 genes.
The model file names no subsystems; reactions are grouped by the subsystem or pathway that their identifiers have in BiGG, VMH, KEGG or MetaCyc, so a group may be only a fragment of its pathway.

1. Fatty acid biosynthesis (n-C14:1)
   Dodecanoyl-ACP (n-C12:0ACP) + 2 H+ + Malonyl-[acyl-carrier protein] + NADPH → Acyl carrier protein + CO2 + H2O + NADP+ + Cis-tetradec-7-enoyl-[acyl-carrier protein] (n-C14:1)  (cytosol)
   Genes: (k141_163_12 and k141_21_1 and k141_239_30 and k141_239_32) or (k141_21_1 and k141_239_30 and k141_239_31 and k141_239_32)
   MetaNetX MNXR99417

2. B-ketoacyl synthetase (octadecanoate), EC 2.3.1.41
   Acetyl-CoA + 23 H+ + 8 Malonyl CoA + 16 NADPH → 8 CO2 + 9 CoA + 7 H2O + 16 NADP+ + Octadecanoate (n-C18:0)  (cytosol)
   Genes: (k141_239_30 and k141_239_31 and k141_239_32) or (k141_239_30 and k141_239_31 and k141_239_32 and k141_239_34)
   MetaNetX MNXR100911

3. B-ketoacyl synthetase (n-C18:1)
   Acetyl-CoA + 22 H+ + 8 Malonyl CoA + 15 NADPH → 8 CO2 + 9 CoA + 7 H2O + 15 NADP+ + Octadecenoate (n-C18:1)  (cytosol)
   Genes: (k141_239_30 and k141_239_31 and k141_239_32) or (k141_239_30 and k141_239_31 and k141_239_32 and k141_239_34)
   MetaNetX MNXR100915

4. B-ketoacyl synthetase (n-C16:1)
   Acetyl-CoA + 19 H+ + 7 Malonyl CoA + 13 NADPH → 7 CO2 + 8 CoA + 6 H2O + Hexadecenoate (n-C16:1) + 13 NADP+  (cytosol)
   Genes: (k141_239_30 and k141_239_31 and k141_239_32) or (k141_239_30 and k141_239_31 and k141_239_32 and k141_239_34)
   MetaNetX MNXR100923

Genes: k141_163_12, k141_21_1, k141_239_30, k141_239_32, k141_239_31, k141_239_34